# Metabolic pathways - Burkholderia thailandensis MSMB59 (part 9 of 10)
KEGG pathway btv01100
Organism: Burkholderia thailandensis MSMB59 (Prokaryotes > Bacteria > Betaproteobacteria > Burkholderia)
The steps and any description are KEGG's general ones. This genome's genes are matched to them by orthology.
Only part of this genome's gene assignments is listed here.

## Further reactions
D-Arginine <=> 5-Guanidino-2-oxopentanoate. D-Arginine + 2-Oxo acid <=> 5-Guanidino-2-oxopentanoate + D-Amino acid (R02924, EC 2.6.1.21). Catalysed by D-alanine transaminase: BTHA_52.
Indole <=> L-Tryptophan. L-Serine + Indole <=> L-Tryptophan + H2O (R00674, EC 4.2.1.20). Catalysed by tryptophan synthase alpha chain: trpA; tryptophan synthase beta chain: trpB.
3-Dehydroshikimate <=> Shikimate. Shikimate + NAD+ <=> 3-Dehydroshikimate + NADH + H+ (R06847, EC 1.1.1.24). Catalysed by quinate/shikimate dehydrogenase (NAD+): BTHA_5417.
Pyridoxal phosphate <=> Pyridoxamine phosphate. Pyridoxamine phosphate + H2O + Oxygen <=> Pyridoxal phosphate + Ammonia + Hydrogen peroxide (R00277, EC 1.4.3.5). Catalysed by pyridoxamine 5'-phosphate oxidase: pdxH.
Pyridoxamine phosphate <=> Pyridoxamine. ATP + Pyridoxamine <=> ADP + Pyridoxamine phosphate (R02493, EC 2.7.1.35). Catalysed by pyridoxine kinase: BTHA_1548.
D-Glucono-1,5-lactone <=> D-Glucose. D-Glucose + Quinone <=> D-Glucono-1,5-lactone + Hydroquinone (R00305, EC 1.1.5.9). Catalysed by glucose dehydrogenase: BTHA_3774.
D-Gluconic acid <=> 6-Phospho-D-gluconate. ATP + D-Gluconic acid <=> ADP + 6-Phospho-D-gluconate (R01737, EC 2.7.1.12). Catalysed by gluconokinase: BTHA_4734.
Thiamine <=> 5-(2-Hydroxyethyl)-4-methylthiazole. Thiamine + Pyridine <=> Heteropyrithiamine + 5-(2-Hydroxyethyl)-4-methylthiazole (R02863, EC 2.5.1.2). Catalysed by thiamine pyridinylase: BTHA_3841.
Thymine <=> Thymidine. Thymidine + Orthophosphate <=> Thymine + 2-Deoxy-D-ribose 1-phosphate (R01570, EC 2.4.2.4). Catalysed by thymidine phosphorylase: deoA (BTHA_4677).
dTTP <=> dTMP. dTTP + H2O <=> dTMP + Diphosphate (R11323, EC 3.6.1.-). Catalysed by nucleoside triphosphate pyrophosphatase: maf.
Thymidine <=> dTMP. dTMP + H2O <=> Thymidine + Orthophosphate (R01569, EC 3.1.3.5). Catalysed by 5'/3'-nucleotidase: surE.
7,8-Diaminononanoate <=> 8-Amino-7-(carboxyamino)nonanoate. 7,8-Diaminononanoate + CO2 <=> 8-Amino-7-(carboxyamino)nonanoate (R12933, EC 6.3.3.3). Catalysed by dethiobiotin synthetase: bioD.
3-Hydroxypimeloyl-CoA <=> 3-Oxopimeloyl-CoA. 3-Hydroxypimeloyl-CoA + NAD+ <=> 3-Oxopimeloyl-CoA + NADH + H+ (R05305, EC 1.1.1.35). Catalysed by 3-hydroxyacyl-CoA dehydrogenase / enoyl-CoA hydratase / 3-hydroxybutyryl-CoA epimerase: BTHA_477; 3-hydroxyacyl-CoA dehydrogenase: BTHA_3417.
3-Oxopimeloyl-CoA <=> Glutaryl-CoA. 3-Oxopimeloyl-CoA + CoA <=> Glutaryl-CoA + Acetyl-CoA (R05586, EC 2.3.1.16). Catalysed by acetyl-CoA acyltransferase: BTHA_3416.
Biotin <=> Biotinyl-5'-AMP. ATP + Biotin <=> Diphosphate + Biotinyl-5'-AMP (R01074, EC 6.3.4.15). Catalysed by BirA family transcriptional regulator, biotin operon repressor / biotin---[acetyl-CoA-carboxylase] ligase: BTHA_63.
Biotinyl-5'-AMP <=> Holo-[carboxylase]. Biotinyl-5'-AMP + Apo-[carboxylase] <=> AMP + Holo-[carboxylase] (R05145, EC 6.3.4.15). Catalysed by BirA family transcriptional regulator, biotin operon repressor / biotin---[acetyl-CoA-carboxylase] ligase: BTHA_63.
(S)-Allantoin <=> (R)(-)-Allantoin (R03925, EC 5.1.99.3). Catalysed by allantoin racemase: BTHA_1904.
(S)-Ureidoglycolate <=> Urea. (S)-Ureidoglycolate <=> Glyoxylate + Urea (R00776, EC 4.3.2.3). Catalysed by ureidoglycolate lyase: BTHA_989.
Urea <=> HCO3-. Urea + 2 H2O <=> HCO3- + 2 Ammonia (R13420, EC 3.5.1.5). Catalysed by urease subunit alpha: ureC (BTHA_1262); urease subunit beta: ureB (BTHA_1263); urease subunit gamma: ureA (BTHA_1264).
HCO3- <=> CO2. HCO3- + H+ <=> CO2 + H2O (R10092, EC 4.2.1.1). Catalysed by carbonic anhydrase: can (BTHA_2859), BTHA_88, cynT (BTHA_984).
Starch <=> alpha-D-Glucose. Starch + H2O <=> D-Glucose + Starch (R01790, EC 3.2.1.3). Catalysed by glucoamylase: cga.
7,8-Dihydrobiopterin <=> Biopterin. 7,8-Dihydrobiopterin + NADP+ <=> Biopterin + NADPH + H+ (R12644, EC 1.5.1.33). Catalysed by pteridine reductase: BTHA_5053.
Tetrahydrobiopterin <=> Biopterin. Tetrahydrobiopterin + 2 NADP+ <=> Biopterin + 2 NADPH + 2 H+ (R01812, EC 1.5.1.33). Catalysed by pteridine reductase: BTHA_5053.
Tetrahydrobiopterin <=> 4a-Hydroxytetrahydrobiopterin. L-Phenylalanine + Tetrahydrobiopterin + Oxygen <=> L-Tyrosine + 4a-Hydroxytetrahydrobiopterin (R07211, EC 1.14.16.1). Catalysed by phenylalanine-4-hydroxylase: phhA.
4a-Hydroxytetrahydrobiopterin <=> Dihydrobiopterin. 4a-Hydroxytetrahydrobiopterin <=> Dihydrobiopterin + H2O (R04734, EC 4.2.1.96). Catalysed by 4a-hydroxytetrahydrobiopterin dehydratase: pcbd1 (BTHA_408).
Tetrahydrobiopterin <=> 7,8-Dihydrobiopterin. Tetrahydrobiopterin + NADP+ <=> 7,8-Dihydrobiopterin + NADPH + H+ (R11765, EC 1.5.1.3, 1.5.1.33). Catalysed by dihydrofolate reductase: BTHA_1461; pteridine reductase: BTHA_5053.
O-Acetyl-L-serine <=> S-Sulfo-L-cysteine. O-Acetyl-L-serine + Thiosulfate <=> S-Sulfo-L-cysteine + Acetate (R03132, EC 2.5.1.144). Catalysed by S-sulfo-L-cysteine synthase (O-acetyl-L-serine-dependent): cysM (BTHA_1432).
Naringenin <=> Naringenin 7-O-beta-D-glucoside. Naringenin 7-O-beta-D-glucoside + H2O <=> Naringenin + beta-D-Glucose (R13081, EC 3.2.1.21). Catalysed by beta-glucosidase: BTHA_4371.
(S)-4-Hydroxymandelonitrile <=> Dhurrin. Dhurrin + H2O <=> (S)-4-Hydroxymandelonitrile + beta-D-Glucose (R10035, EC 3.2.1.21). Catalysed by beta-glucosidase: BTHA_4371.
Sphinganine 1-phosphate <=> Ethanolamine phosphate. Sphinganine 1-phosphate <=> Ethanolamine phosphate + Hexadecanal (R02464, EC 4.1.2.27). Catalysed by sphinganine-1-phosphate aldolase: BTHA_4774, BTHA_4776.
Reduced FMN <=> FMN. Reduced FMN + NADP+ <=> FMN + NADPH + H+ (R05706, EC 1.5.1.38). Catalysed by FMN reductase: BTHA_4124.
Reduced FMN <=> Dimethylbenzimidazole. Reduced FMN + Oxygen <=> Dimethylbenzimidazole + D-Erythrose 4-phosphate + H2O (R09083, EC 1.13.11.79). Catalysed by 5,6-dimethylbenzimidazole synthase: bluB (BTHA_1186).
Reduced FMN <=> Prenylated FMNH2. Dimethylallyl phosphate + Reduced FMN <=> Prenylated FMNH2 + Orthophosphate (R11225, EC 2.5.1.129). Catalysed by flavin prenyltransferase: BTHA_845.
2-Hydroxyhepta-2,4-dienedioate <=> 2,4-Dihydroxyhept-2-enedioate. 2-Hydroxyhepta-2,4-dienedioate + H2O <=> 2,4-Dihydroxyhept-2-enedioate (R06897, EC 4.2.1.-). Catalysed by 2-oxo-hept-3-ene-1,7-dioate hydratase: hpaH (BTHA_5725).
2-Oxohept-3-enedioate <=> 2,4-Dihydroxyhept-2-enedioate. 2-Oxohept-3-enedioate + H2O <=> 2,4-Dihydroxyhept-2-enedioate (R04132, EC 4.2.1.-). Catalysed by 2-oxo-hept-3-ene-1,7-dioate hydratase: hpaH.
L-Ribulose 5-phosphate <=> L-Ribulose. ATP + L-Ribulose <=> ADP + L-Ribulose 5-phosphate (R02439, EC 2.7.1.16). Catalysed by ribulokinase: BTHA_2309.
Formaldehyde <=> Formate. Formaldehyde + NAD+ + H2O <=> Formate + NADH + H+ (R00604, EC 1.2.1.46). Catalysed by glutathione-independent formaldehyde dehydrogenase: fdhA (BTHA_5589).
S-(Hydroxymethyl)glutathione <=> S-Formylglutathione. S-(Hydroxymethyl)glutathione + NAD+ <=> S-Formylglutathione + NADH + H+ (R06983, EC 1.1.1.284). Catalysed by S-(hydroxymethyl)glutathione dehydrogenase / alcohol dehydrogenase: BTHA_3235.
S-Formylglutathione <=> Formate. S-Formylglutathione + H2O <=> Formate + Glutathione (R00527, EC 3.1.2.12). Catalysed by S-formylglutathione hydrolase: fghA (BTHA_3234).
D-Galacturonate <=> D-Galactaro-1,5-lactone. D-Galacturonate + NAD+ <=> D-Galactaro-1,5-lactone + NADH + H+ (R10841, EC 1.1.1.203). Catalysed by uronate dehydrogenase: BTHA_241.
D-Galactaro-1,5-lactone <=> D-Galactaro-1,4-lactone (R10846, EC 5.4.1.4). Catalysed by D-galactarolactone isomerase: BTHA_4107.
Molybdoenzyme molybdenum cofactor <=> Guanylyl molybdenum cofactor. Molybdoenzyme molybdenum cofactor + GTP <=> Guanylyl molybdenum cofactor + Diphosphate (R11581, EC 2.7.7.77). Catalysed by molybdenum cofactor guanylyltransferase: mobA (BTHA_1490).
Molybdoenzyme molybdenum cofactor <=> Cytidylyl molybdenum cofactor. Molybdoenzyme molybdenum cofactor + CTP <=> Cytidylyl molybdenum cofactor + Diphosphate (R11582, EC 2.7.7.76). Catalysed by molybdenum cofactor cytidylyltransferase: BTHA_3950.
Dopamine <=> 3-Methoxytyramine. S-Adenosyl-L-methionine + Dopamine <=> S-Adenosyl-L-homocysteine + 3-Methoxytyramine (R04301, EC 2.1.1.6). Catalysed by catechol O-methyltransferase: BTHA_4025.
Homovanillate <=> 3,4-Dihydroxyphenylacetate. S-Adenosyl-L-methionine + 3,4-Dihydroxyphenylacetate <=> S-Adenosyl-L-homocysteine + Homovanillate (R03304, EC 2.1.1.6). Catalysed by catechol O-methyltransferase: BTHA_4025.
5-Oxoproline <=> L-Glutamate. ATP + 5-Oxoproline + 2 H2O <=> ADP + Orthophosphate + L-Glutamate (R00251, EC 3.5.2.9). Catalysed by 5-oxoprolinase (ATP-hydrolysing) subunit A: BTHA_205; 5-oxoprolinase (ATP-hydrolysing) subunit B: BTHA_203; 5-oxoprolinase (ATP-hydrolysing) subunit C: BTHA_204.
Propanoate <=> Propanoyl-CoA. ATP + Propanoate + CoA <=> AMP + Diphosphate + Propanoyl-CoA (R00925, EC 6.2.1.1). Catalysed by acetyl-CoA synthetase: BTHA_2588, BTHA_4171, acs, BTHA_5655.
Propanoate <=> Propanoyl phosphate. ATP + Propanoate <=> ADP + Propanoyl phosphate (R01353, EC 2.7.2.1). Catalysed by acetate kinase: ackA.
D-Tagatose 6-phosphate <=> D-Tagatose 1,6-bisphosphate. D-Tagatose 6-phosphate + ATP <=> D-Tagatose 1,6-bisphosphate + ADP (R03236, EC 2.7.1.11). Catalysed by 6-phosphofructokinase 2: BTHA_4674.
D-Tagatose 1,6-bisphosphate <=> D-Glyceraldehyde 3-phosphate. D-Tagatose 1,6-bisphosphate <=> Glycerone phosphate + D-Glyceraldehyde 3-phosphate (R01069, EC 4.1.2.40). Catalysed by D-tagatose-1,6-bisphosphate aldolase subunit GatZ/KbaZ: BTHA_3227.
D-Tagatose 6-phosphate <=> D-Tagatose 1,6-bisphosphate. CTP + D-Tagatose 6-phosphate <=> CDP + D-Tagatose 1,6-bisphosphate (R03237, EC 2.7.1.11). Catalysed by 6-phosphofructokinase 2: BTHA_4674.
D-Tagatose 6-phosphate <=> D-Tagatose 1,6-bisphosphate. UTP + D-Tagatose 6-phosphate <=> UDP + D-Tagatose 1,6-bisphosphate (R03238, EC 2.7.1.11). Catalysed by 6-phosphofructokinase 2: BTHA_4674.
D-Tagatose 6-phosphate <=> D-Tagatose 1,6-bisphosphate. ITP + D-Tagatose 6-phosphate <=> IDP + D-Tagatose 1,6-bisphosphate (R03239, EC 2.7.1.11). Catalysed by 6-phosphofructokinase 2: BTHA_4674.
myo-Inositol 4-phosphate <=> myo-Inositol. myo-Inositol 4-phosphate + H2O <=> myo-Inositol + Orthophosphate (R01186, EC 3.1.3.25). Catalysed by myo-inositol-1(or 4)-monophosphatase: BTHA_1773.
4-Aminobutyraldehyde <=> 4-Aminobutanoate. 4-Aminobutyraldehyde + NADP+ + H2O <=> 4-Aminobutanoate + NADPH + H+ (R01986, EC 1.2.1.3). Catalysed by aldehyde dehydrogenase (NAD+): BTHA_2101, BTHA_3032.
4-Aminobutyraldehyde <=> 4-Aminobutanoate. 4-Aminobutyraldehyde + NAD+ + H2O <=> 4-Aminobutanoate + NADH + H+ (R02549, EC 1.2.1.19, 1.2.1.3). Catalysed by aldehyde dehydrogenase (NAD+): BTHA_2101, BTHA_3032; aminobutyraldehyde dehydrogenase: prr.
Putrescine <=> N-Acetylputrescine. Acetyl-CoA + Putrescine <=> CoA + N-Acetylputrescine (R01154, EC 2.3.1.57). Catalysed by diamine N-acetyltransferase: speG (BTHA_308).
Putrescine <=> 4-Aminobutyraldehyde. Putrescine + Pyruvate <=> 4-Aminobutyraldehyde + L-Alanine (R08714, EC 2.6.1.113). Catalysed by putrescine---pyruvate transaminase: BTHA_1626, BTHA_3658, BTHA_5512.
5-Hydroxy-N-formylkynurenine <=> 5-Hydroxykynurenine. 5-Hydroxy-N-formylkynurenine + H2O <=> 5-Hydroxykynurenine + Formate (R04911, EC 3.5.1.9). Catalysed by arylformamidase: kynB.
L-Adrenaline <=> L-Metanephrine. S-Adenosyl-L-methionine + L-Adrenaline <=> S-Adenosyl-L-homocysteine + L-Metanephrine (R02920, EC 2.1.1.6). Catalysed by catechol O-methyltransferase: BTHA_4025.
3,4-Dihydroxymandelaldehyde <=> 3,4-Dihydroxyphenylethyleneglycol. 3,4-Dihydroxyphenylethyleneglycol + NAD+ <=> 3,4-Dihydroxymandelaldehyde + NADH + H+ (R04880, EC 1.1.1.1). Catalysed by S-(hydroxymethyl)glutathione dehydrogenase / alcohol dehydrogenase: BTHA_3235; alcohol dehydrogenase: BTHA_2167.
3,4-Dihydroxyphenylethyleneglycol <=> 3-Methoxy-4-hydroxyphenylethyleneglycol. S-Adenosyl-L-methionine + 3,4-Dihydroxyphenylethyleneglycol <=> S-Adenosyl-L-homocysteine + 3-Methoxy-4-hydroxyphenylethyleneglycol (R04881, EC 2.1.1.6). Catalysed by catechol O-methyltransferase: BTHA_4025.
3,4-Dihydroxymandelate <=> 3-Methoxy-4-hydroxymandelate. S-Adenosyl-L-methionine + 3,4-Dihydroxymandelate <=> S-Adenosyl-L-homocysteine + 3-Methoxy-4-hydroxymandelate (R04887, EC 2.1.1.6). Catalysed by catechol O-methyltransferase: BTHA_4025.
L-Noradrenaline <=> L-Normetanephrine. S-Adenosyl-L-methionine + L-Noradrenaline <=> S-Adenosyl-L-homocysteine + L-Normetanephrine (R02534, EC 2.1.1.6). Catalysed by catechol O-methyltransferase: BTHA_4025.
Creatinine <=> N-Methylhydantoin. Creatinine + H2O <=> N-Methylhydantoin + Ammonia (R02922, EC 3.5.4.21). Catalysed by cytosine/creatinine deaminase: BTHA_3555.
L-Glutamate 5-semialdehyde <=> L-Glutamate. L-Glutamate 5-semialdehyde + NAD+ + H2O <=> L-Glutamate + NADH + H+ (R00245, EC 1.2.1.88). Catalysed by RHH-type transcriptional regulator, proline utilization regulon repressor / proline dehydrogenase / delta 1-pyrroline-5-carboxylate dehydrogenase: BTHA_372.
Parapyruvate <=> Pyruvate. Parapyruvate <=> 2 Pyruvate (R00008, EC 4.1.3.17). Catalysed by 4-hydroxy-4-methyl-2-oxoglutarate aldolase: BTHA_4524.
Galactitol <=> D-Tagatose. Galactitol + NAD+ <=> D-Tagatose + NADH + H+ (R02928, EC 1.1.1.16). Catalysed by galactitol 2-dehydrogenase / sorbitol dehydrogenase: polS (BTHA_3229).
sn-Glycerol 3-phosphate <=> Glycerone phosphate. sn-Glycerol 3-phosphate + NAD+ <=> Glycerone phosphate + NADH + H+ (R00842, EC 1.1.1.94). Catalysed by glycerol-3-phosphate dehydrogenase (NAD(P)+): BTHA_13.
sn-Glycerol 3-phosphate <=> Glycerone phosphate. sn-Glycerol 3-phosphate + NADP+ <=> Glycerone phosphate + NADPH + H+ (R00844, EC 1.1.1.94). Catalysed by glycerol-3-phosphate dehydrogenase (NAD(P)+): BTHA_13.
sn-Glycerol 3-phosphate <=> Glycerol. ATP + Glycerol <=> ADP + sn-Glycerol 3-phosphate (R00847, EC 2.7.1.30). Catalysed by glycerol kinase: glpK (BTHA_3385).
sn-Glycerol 3-phosphate <=> Glycerone phosphate. sn-Glycerol 3-phosphate + FAD <=> Glycerone phosphate + FADH2 (R00848, EC 1.1.5.3). Catalysed by glycerol-3-phosphate dehydrogenase: BTHA_3384.
sn-Glycerol 3-phosphate <=> 1-Acyl-sn-glycerol 3-phosphate. Acyl phosphate + sn-Glycerol 3-phosphate <=> 1-Acyl-sn-glycerol 3-phosphate + Orthophosphate (R12241, EC 2.3.1.275). Catalysed by acyl phosphate:glycerol-3-phosphate acyltransferase: plsY (BTHA_3192).
1,2-Diacyl-sn-glycerol <=> Phosphatidate. ATP + 1,2-Diacyl-sn-glycerol <=> ADP + Phosphatidate (R02240, EC 2.7.1.107). Catalysed by diacylglycerol kinase (ATP): BTHA_2873.
N-Acetyl-D-glucosamine 6-phosphate <=> D-Glucosamine 6-phosphate. N-Acetyl-D-glucosamine 6-phosphate + H2O <=> D-Glucosamine 6-phosphate + Acetate (R02059, EC 3.5.1.25). Catalysed by N-acetylglucosamine-6-phosphate deacetylase: nagA (BTHA_3536).
1-Aminocyclopropane-1-carboxylate <=> 2-Oxobutanoate. 1-Aminocyclopropane-1-carboxylate + H2O <=> 2-Oxobutanoate + Ammonia (R00997, EC 3.5.99.7). Catalysed by 1-aminocyclopropane-1-carboxylate deaminase: BTHA_4046.
Globotriaosylceramide <=> Globoside. H2O + Globoside <=> N-Acetyl-D-galactosamine + Globotriaosylceramide (R05963, EC 3.2.1.52). Catalysed by hexosaminidase: chb.
GM3 <=> GM2. GM2 + H2O <=> GM3 + N-Acetyl-D-galactosamine (R06004, EC 3.2.1.52). Catalysed by hexosaminidase: chb.
4-Deoxy-L-threo-hex-4-enopyranuronate <=> 5-Dehydro-4-deoxy-D-glucuronate (R13196, EC 4.2.99.25). Catalysed by unsaturated pyranuronate lyase: BTHA_4519.
Ethanolamine <=> Acetaldehyde. Ethanolamine <=> Acetaldehyde + Ammonia (R00749, EC 4.3.1.7). Catalysed by ethanolamine ammonia-lyase large subunit: BTHA_357; ethanolamine ammonia-lyase small subunit: BTHA_356.
CDP-diacylglycerol <=> Phosphatidylglycerophosphate. CDP-diacylglycerol + sn-Glycerol 3-phosphate <=> CMP + Phosphatidylglycerophosphate (R01801, EC 2.7.8.5). Catalysed by CDP-diacylglycerol---glycerol-3-phosphate 3-phosphatidyltransferase: pgsA (BTHA_1525).
Phosphatidylglycerophosphate <=> Phosphatidylglycerol. Phosphatidylglycerophosphate + H2O <=> Phosphatidylglycerol + Orthophosphate (R02029, EC 3.1.3.27). Catalysed by phosphatidylglycerophosphatase A: BTHA_972.
Cardiolipin <=> Phosphatidylglycerol. 2 Phosphatidylglycerol <=> Cardiolipin + Glycerol (R07390, EC 2.7.8.-). Catalysed by cardiolipin synthase A/B: cls (BTHA_1851), BTHA_3420.
Cardiolipin <=> Phosphatidylglycerol. Phosphatidylglycerol + Phosphatidylethanolamine <=> Cardiolipin + Ethanolamine (R11062, EC 2.7.8.-). Catalysed by cardiolipin synthase C: BTHA_4599.
D-Glucose 6-phosphate <=> D-Glucose. ATP + D-Glucose <=> ADP + D-Glucose 6-phosphate (R00299, EC 2.7.1.2). Catalysed by glucokinase: glk.
D-Glucose 6-phosphate <=> D-Fructose 6-phosphate (R00771, EC 5.3.1.9). Catalysed by glucose-6-phosphate isomerase: BTHA_1965.
D-Ornithine <=> 5-Amino-2-oxopentanoic acid. D-Ornithine + 2-Oxo acid <=> 5-Amino-2-oxopentanoic acid + D-Amino acid (R02459, EC 2.6.1.21). Catalysed by D-alanine transaminase: BTHA_52.
Lactosylceramide sulfate <=> Gangliotriaosylceramide-II3 sulfate. Gangliotriaosylceramide-II3 sulfate + H2O <=> Lactosylceramide sulfate + N-Acetyl-D-galactosamine (R12963, EC 3.2.1.52). Catalysed by hexosaminidase: chb.
Glutathione <=> Cys-Gly. Glutathione + H2O <=> Cys-Gly + L-Glutamate (R00494, EC 3.4.19.13). Catalysed by gamma-glutamyltranspeptidase / glutathione hydrolase: BTHA_3380.
Cys-Gly <=> Glycine + L-Cysteine. Cys-Gly + H2O <=> L-Cysteine + Glycine (R00899, EC 3.4.11.1, 3.4.11.2). Catalysed by leucyl aminopeptidase: BTHA_3085; aminopeptidase N: pepN (BTHA_1393), BTHA_832.
Glutathione <=> (5-L-Glutamyl)-L-amino acid. Glutathione + L-Amino acid <=> Cys-Gly + (5-L-Glutamyl)-L-amino acid (R01262, EC 2.3.2.2). Catalysed by gamma-glutamyltranspeptidase / glutathione hydrolase: BTHA_3380.
R-S-Glutathione <=> R-S-Cysteinylglycine. R-S-Glutathione + H2O <=> R-S-Cysteinylglycine + L-Glutamate (R03916, EC 2.3.2.2). Catalysed by gamma-glutamyltranspeptidase / glutathione hydrolase: BTHA_3380.
R-S-Cysteinylglycine <=> S-Substituted L-cysteine. R-S-Cysteinylglycine + H2O <=> S-Substituted L-cysteine + Glycine (R04951, EC 3.4.11.1, 3.4.11.2). Catalysed by leucyl aminopeptidase: BTHA_3085; aminopeptidase N: pepN, BTHA_832.
Glutathione disulfide <=> Glutathione. 2 Glutathione + NADP+ <=> Glutathione disulfide + NADPH + H+ (R00115, EC 1.8.1.7). Catalysed by glutathione reductase (NADPH): gor (BTHA_159).
Glutathione <=> 5-Oxoproline + Cys-Gly. Glutathione <=> Cys-Gly + 5-Oxoproline (R11861, EC 4.3.2.7). Catalysed by glutathione-specific gamma-glutamylcyclotransferase: BTHA_3395.
Glutathione disulfide <=> Glutathione. Hydrogen peroxide + 2 Glutathione <=> Glutathione disulfide + 2 H2O (R00274, EC 1.11.1.9). Catalysed by glutathione peroxidase: BTHA_1850.
Glutathione disulfide <=> Glutathione. 2 Glutathione + ROOH <=> Glutathione disulfide + H2O + ROH (R12578, EC 1.11.1.27). Catalysed by glutaredoxin/glutathione-dependent peroxiredoxin: BTHA_912.
L-Fuculose 1-phosphate <=> Glycerone phosphate. L-Fuculose 1-phosphate <=> Glycerone phosphate + (S)-Lactaldehyde (R02262, EC 4.1.2.17). Catalysed by L-fuculose-phosphate aldolase: BTHA_3118.
L-Fucono-1,5-lactone <=> L-Fuconate. L-Fucono-1,5-lactone + H2O <=> L-Fuconate (R10689, EC 3.1.1.120). Catalysed by L-fucono-1,5-lactonase: BTHA_3591.
Peptide <=> L-Proline. Peptide + H2O <=> L-Proline + Peptide (R00135, EC 3.4.11.5). Catalysed by proline iminopeptidase: pip (BTHA_5277).
(R)-Malate <=> Pyruvate. (R)-Malate + NAD+ <=> Pyruvate + CO2 + NADH + H+ (R00215, EC 1.1.1.83). Catalysed by tartrate dehydrogenase/decarboxylase / D-malate dehydrogenase: BTHA_5081.
4-Carboxy-4-hydroxy-2-oxoadipate <=> Oxaloacetate. 4-Carboxy-4-hydroxy-2-oxoadipate <=> Oxaloacetate + Pyruvate (R00350, EC 4.1.3.17). Catalysed by 4-hydroxy-4-methyl-2-oxoglutarate aldolase: BTHA_4524.
4-Hydroxy-2-oxoglutarate <=> Glyoxylate. 4-Hydroxy-2-oxoglutarate <=> Pyruvate + Glyoxylate (R00470, EC 4.1.3.42). Catalysed by 2-dehydro-3-deoxyphosphogluconate aldolase / (4S)-4-hydroxy-2-oxoglutarate aldolase: eda.
L-Asparagine <=> L-Aspartate. L-Asparagine + H2O <=> L-Aspartate + Ammonia (R00485, EC 3.5.1.1). Catalysed by L-asparaginase: ansA (BTHA_1999); L-asparaginase / beta-aspartyl-peptidase: iaaA (BTHA_4037).
L-Asparagine <=> L-Aspartate. ATP + L-Aspartate + L-Glutamine + H2O <=> AMP + Diphosphate + L-Asparagine + L-Glutamate (R00578, EC 6.3.5.4). Catalysed by asparagine synthase (glutamine-hydrolysing): asnB (BTHA_4850), asnB (BTHA_5706).
ITP <=> IMP. ITP + H2O <=> IMP + Diphosphate (R00720, EC 3.6.1.66). Catalysed by XTP/dITP diphosphohydrolase: rdgB.
ITP <=> IDP. ATP + IDP <=> ADP + ITP (R00722, EC 2.7.4.6). Catalysed by nucleoside-diphosphate kinase: BTHA_2061.
Ethanol <=> Acetaldehyde. Ethanol + NADP+ <=> Acetaldehyde + NADPH + H+ (R00746, EC 1.1.1.2). Catalysed by alcohol dehydrogenase (NADP+): BTHA_279.
Ethanol <=> Acetaldehyde. Ethanol + NAD+ <=> Acetaldehyde + NADH + H+ (R00754, EC 1.1.1.1). Catalysed by S-(hydroxymethyl)glutathione dehydrogenase / alcohol dehydrogenase: BTHA_3235; alcohol dehydrogenase: BTHA_2167.
Mannitol <=> D-Fructose. Mannitol + NAD+ <=> D-Fructose + NADH + H+ (R00868, EC 1.1.1.11). Catalysed by D-arabinitol 4-dehydrogenase: BTHA_3218.
D-Sorbitol <=> D-Fructose. D-Sorbitol + NAD+ <=> D-Fructose + NADH + H+ (R00875, EC 1.1.1.-). Catalysed by galactitol 2-dehydrogenase / sorbitol dehydrogenase: polS.
D-Ribose <=> D-Ribose 5-phosphate. ATP + D-Ribose <=> ADP + D-Ribose 5-phosphate (R01051, EC 2.7.1.15). Catalysed by ribokinase: rbsK (BTHA_2348).
ADP-ribose <=> D-Ribose 5-phosphate. ADP-ribose + H2O <=> AMP + D-Ribose 5-phosphate (R01054, EC 3.6.1.13, 3.6.1.-). Catalysed by ADP-ribose diphosphatase: BTHA_2835.
Butanal <=> Butanoyl-CoA. Butanal + CoA + NAD+ <=> Butanoyl-CoA + NADH + H+ (R01172, EC 1.2.1.10). Catalysed by acetaldehyde dehydrogenase: BTHA_4521.
O-Acetyl-L-homoserine <=> L-Homocysteine. O-Acetyl-L-homoserine + Hydrogen sulfide <=> L-Homocysteine + Acetate (R01287, EC 2.5.1.49). Catalysed by O-acetylhomoserine (thiol)-lyase: BTHA_5274.
Acyl-[acyl-carrier protein] <=> trans-2,3-Dehydroacyl-[acyl-carrier protein]. Acyl-[acyl-carrier protein] + NADP+ <=> trans-2,3-Dehydroacyl-[acyl-carrier protein] + NADPH + H+ (R01404, EC 1.3.1.10). Catalysed by enoyl-[acyl-carrier protein] reductase I: fabI, BTHA_5759.
5-Methylcytosine <=> Thymine. 5-Methylcytosine + H2O <=> Thymine + Ammonia (R01411, EC 3.5.4.1). Catalysed by cytosine/creatinine deaminase: BTHA_3555.
D-Xylose <=> D-Xylonolactone. D-Xylose + NAD+ <=> D-Xylonolactone + NADH + H+ (R01429, EC 1.1.1.175). Catalysed by D-xylose 1-dehydrogenase: BTHA_968.
D-Xylose <=> D-Xylulose (R01432, EC 5.3.1.5). Catalysed by xylose isomerase: xylA.
Cob(I)alamin <=> Cobamide coenzyme. ATP + Cob(I)alamin <=> Triphosphate + Cobamide coenzyme (R01492, EC 2.5.1.17). Catalysed by cob(I)alamin adenosyltransferase: BTHA_1076; cob(I)alamin adenosyltransferase: cobO.
Deoxycytidine <=> dCMP. dCMP + H2O <=> Deoxycytidine + Orthophosphate (R01664, EC 3.1.3.5). Catalysed by 5'/3'-nucleotidase: surE.
Pyridoxal <=> Pyridoxamine. Pyridoxamine + H2O + Oxygen <=> Pyridoxal + Ammonia + Hydrogen peroxide (R01710, EC 1.4.3.5). Catalysed by pyridoxamine 5'-phosphate oxidase: pdxH.
Pyridoxal <=> Pyridoxine. Pyridoxine + Oxygen <=> Pyridoxal + Hydrogen peroxide (R01711, EC 1.4.3.5). Catalysed by pyridoxamine 5'-phosphate oxidase: pdxH.
(R)-S-Lactoylglutathione <=> (R)-Lactate. (R)-S-Lactoylglutathione + H2O <=> Glutathione + (R)-Lactate (R01736, EC 3.1.2.6). Catalysed by hydroxyacylglutathione hydrolase: gloB (BTHA_2623), BTHA_609.
2-Keto-D-gluconic acid <=> D-Gluconic acid. D-Gluconic acid + NADP+ <=> 2-Keto-D-gluconic acid + NADPH + H+ (R01739, EC 1.1.1.215). Catalysed by glyoxylate/hydroxypyruvate/2-ketogluconate reductase: BTHA_1485, ghrB.
O-Acetyl-L-homoserine <=> L-Homoserine. Acetyl-CoA + L-Homoserine <=> CoA + O-Acetyl-L-homoserine (R01776, EC 2.3.1.31). Catalysed by homoserine O-acetyltransferase/O-succinyltransferase: metX.
Quinate <=> 3-Dehydroquinate. Quinate + NAD+ <=> 3-Dehydroquinate + NADH + H+ (R01872, EC 1.1.1.24). Catalysed by quinate/shikimate dehydrogenase (NAD+): BTHA_5417.
D-Glucosamine <=> D-Glucosamine 6-phosphate. ATP + D-Glucosamine <=> ADP + D-Glucosamine 6-phosphate (R01961, EC 2.7.1.8). Catalysed by glucosamine kinase: BTHA_567.
O-Acetyl-L-homoserine <=> L-Homocysteine. O-Acetyl-L-homoserine + Thiosulfate + Thioredoxin + H+ <=> L-Homocysteine + Sulfite + Thioredoxin disulfide + Acetate (R02026). Catalysed by O-acetylhomoserine (thiol)-lyase: BTHA_5274.
Imidazole-4-acetaldehyde <=> Imidazole-4-acetate. Imidazole-4-acetaldehyde + NAD+ + H2O <=> Imidazole-4-acetate + NADH + H+ (R04065, EC 1.2.1.3). Catalysed by aldehyde dehydrogenase (NAD+): BTHA_2101, BTHA_3032.
Nicotinamide-beta-riboside <=> Nicotinamide D-ribonucleotide. Nicotinamide D-ribonucleotide + H2O <=> Nicotinamide-beta-riboside + Orthophosphate (R02323, EC 3.1.3.5). Catalysed by 5'/3'-nucleotidase: surE.
Nicotinamide D-ribonucleotide <=> NAD+. ATP + Nicotinamide D-ribonucleotide <=> Diphosphate + NAD+ (R00137, EC 2.7.7.18). Catalysed by nicotinate-nucleotide adenylyltransferase: BTHA_2901.
Nicotinamide D-ribonucleotide <=> Nicotinate D-ribonucleotide. Nicotinamide D-ribonucleotide + H2O <=> Nicotinate D-ribonucleotide + Ammonia (R02322, EC 3.5.1.42). Catalysed by nicotinamide-nucleotide amidase: BTHA_971.
2,4-Diketo-3-deoxy-L-fuconate <=> (S)-Lactate. 2,4-Diketo-3-deoxy-L-fuconate + H2O <=> (S)-Lactate + Pyruvate (R10691, EC 3.7.1.26). Catalysed by 2,4-didehydro-3-deoxy-L-rhamnonate hydrolase: BTHA_3593.
Deoxycytidine <=> Deoxyuridine. Deoxycytidine + H2O <=> Deoxyuridine + Ammonia (R02485, EC 3.5.4.5). Catalysed by cytidine deaminase: cdd.
Deoxyuridine <=> dUMP. dUMP + H2O <=> Deoxyuridine + Orthophosphate (R02102, EC 3.1.3.5). Catalysed by 5'/3'-nucleotidase: surE.
Deoxyuridine <=> Uracil. Deoxyuridine + Orthophosphate <=> Uracil + 2-Deoxy-D-ribose 1-phosphate (R02484, EC 2.4.2.4). Catalysed by thymidine phosphorylase: deoA.
(R)-Lactaldehyde <=> Methylglyoxal. (R)-Lactaldehyde + NAD+ <=> Methylglyoxal + NADH + H+ (R02527, EC 1.1.1.79). Catalysed by glyoxylate/hydroxypyruvate reductase: BTHA_118.
(R)-S-Lactoylglutathione <=> Methylglyoxal. (R)-S-Lactoylglutathione <=> Glutathione + Methylglyoxal (R02530, EC 4.4.1.5). Catalysed by lactoylglutathione lyase: gloA (BTHA_3403).
beta-D-Fructose 6-phosphate <=> alpha-D-Glucose 6-phosphate. alpha-D-Glucose 6-phosphate <=> beta-D-Fructose 6-phosphate (R02740, EC 5.3.1.9). Catalysed by glucose-6-phosphate isomerase: BTHA_1965.
2-Deoxy-D-ribose 5-phosphate <=> D-Glyceraldehyde 3-phosphate. 2-Deoxy-D-ribose 5-phosphate <=> D-Glyceraldehyde 3-phosphate + Acetaldehyde (R01066, EC 4.1.2.4). Catalysed by deoxyribose-phosphate aldolase: deoC (BTHA_4680).
2-Deoxy-D-ribose 5-phosphate <=> Deoxyribose. 2-Deoxy-D-ribose 5-phosphate + ADP <=> Deoxyribose + ATP (R02750, EC 2.7.1.15, 2.7.1.229). Catalysed by ribokinase: rbsK; deoxyribokinase: rbsK (BTHA_3642).
3-Oxoacyl-[acyl-carrier protein] <=> (3R)-3-Hydroxyacyl-[acyl-carrier protein]. (3R)-3-Hydroxyacyl-[acyl-carrier protein] + NADP+ <=> 3-Oxoacyl-[acyl-carrier protein] + NADPH + H+ (R02767, EC 1.1.1.100). Catalysed by 3-oxoacyl-[acyl-carrier protein] reductase: BTHA_2896, BTHA_3033.
